Organism: Mus musculus
Category: Metabolite Pathway / Metabolic

## Description
A triglyceride (TG, triacylglycerol, TAG, or triacylglyceride) is an ester derived from glycerol and three fatty acids. Triglycerides are the main constituents of body fat in humans and other animals, as well as vegetable fat. They are also present in the blood to enable the bidirectional transference of adipose fat and blood glucose from the liver, and are a major component of human skin oils. (Wikipedia) De novo biosynthesis of triglycerides is also known as the phosphatidic acid pathway, and it is mainly associated with the liver and adipose tissue. All membrane-localized enzymes are coloured dark green in the image. First, dihydroxyacetone phosphate (or glycerone phosphate) from glycolysis is used by the cytosolic enzyme glycerol-3-phosphate dehydrogenase [NAD(+)] to synthesize sn-glycerol 3-phosphate. Second, the mitochondrial outer membrane enzyme glycerol-3-phosphate acyltransferase esterifies an acyl-group to the sn-1 position of sn-glycerol 3-phosphate to form 1-acyl-sn-glycerol 3-phosphate (lysophosphatidic acid or LPA). The next three steps are localized to the endoplasmic reticulum membrane. The enzyme 1-acyl-sn-glycerol-3-phosphate acyltransferase converts LPA into phosphatidic acid (1,2-diacyl-sn-glycerol 3-phosphate) by esterifying an acyl-group to the sn-2 position of the glycerol backbone. Next, magnesium-dependent phosphatidate phosphatase catalyzes the conversion of phosphatidic acid into diacylglycerol. Last, the enzyme diacylglycerol O-acyltransferase synthesizes triacylglycerol from diacylglycerol and a fatty acyl-CoA.

## Reactions among these elements
1. Dihydroxyacetone phosphate + NADH => Glycerol 3-phosphate + NAD; catalysed by Glycerol-3-phosphate dehydrogenase [NAD(+)], cytoplasmic (Gpd1)
2. Isotetracosanoyl-CoA + Glycerol 3-phosphate => Coenzyme A + LysoPA(i-24:0/0:0); catalysed by Glycerol-3-phosphate acyltransferase (Gpam)
3. LysoPA(i-24:0/0:0) + Anteisotridecanoyl-CoA => Coenzyme A + PA(i-24:0/a-13:0); catalysed by 1-Acyl-sn-glycerol-3-phosphate acyltransferase (Agpat2)
4. PA(i-24:0/a-13:0) + Water => DG(i-24:0/a-13:0/0:0) + Phosphate; catalysed by Phosphatidate phosphatase (Lpin1)
5. DG(i-24:0/a-13:0/0:0) + Stearoyl-CoA => TG(i-24:0/a-13:0/18:0) + Coenzyme A; catalysed by Diacylglycerol O-acyltransferase

## Proteins
Glycerol-3-phosphate dehydrogenase [NAD(+)], cytoplasmic (Gpd1, P13707)

## Metabolites
Anteisotridecanoyl-CoA; Coenzyme A; DG(i-24:0/a-13:0/0:0); Dihydroxyacetone phosphate; Glycerol 3-phosphate; Hydrogen Ion; Isotetracosanoyl-CoA; LysoPA(i-24:0/0:0); NAD; NADH; PA(i-24:0/a-13:0); Phosphate; Stearoyl-CoA; TG(i-24:0/a-13:0/18:0); Water

## References
PMID 3027100, PMID 3755721, PMID 3015943, PMID 1721057, PMID 16682971, PMID 16141072, PMID 9299423, PMID 14656967, PMID 15367102, PMID 11792863, PMID 11138012, PMID 9789033

Pathway: De Novo Triacylglycerol Biosynthesis TG(i-24:0/a-13:0/18:0) (SMP0149714)